# Phosphonate and phosphinate metabolism - Labrenzia sp. VG12
KEGG pathway labr00440
Organism: Labrenzia sp. VG12 (Prokaryotes > Bacteria > Alphaproteobacteria > Labrenzia)
Genes are placed on KEGG's reference pathway by orthology. The organism may not use every step.
Class: Metabolism > Metabolism of other amino acids

[Reactions]
* Phosphonoacetaldehyde => Acetaldehyde. Phosphonoacetaldehyde + H2O <=> Acetaldehyde + Orthophosphate (R00747, EC 3.11.1.1). Catalysed by phosphonoacetaldehyde hydrolase: CHH27_08105.
* Methylphosphonate => alpha-D-Ribose 1-methylphosphonate 5-triphosphate. ATP + Methylphosphonate <=> alpha-D-Ribose 1-methylphosphonate 5-triphosphate + Adenine (R10185, EC 2.7.8.37). Catalysed by alpha-D-ribose 1-methylphosphonate 5-triphosphate synthase subunit PhnL: phnL (CHH27_18615); alpha-D-ribose 1-methylphosphonate 5-triphosphate synthase subunit PhnI: CHH27_18600; alpha-D-ribose 1-methylphosphonate 5-triphosphate synthase subunit PhnH: CHH27_18595; alpha-D-ribose 1-methylphosphonate 5-triphosphate synthase subunit PhnG: phnG (CHH27_18590).
* alpha-D-Ribose 1-methylphosphonate 5-triphosphate => alpha-D-Ribose 1-methylphosphonate 5-phosphate. alpha-D-Ribose 1-methylphosphonate 5-triphosphate + H2O <=> alpha-D-Ribose 1-methylphosphonate 5-phosphate + Diphosphate (R10186, EC 3.6.1.63). Catalysed by alpha-D-ribose 1-methylphosphonate 5-triphosphate diphosphatase: CHH27_08395, CHH27_18625.
* alpha-D-Ribose 1-methylphosphonate 5-phosphate => Methane + alpha-D-Ribose 1,2-cyclic phosphate 5-phosphate. alpha-D-Ribose 1-methylphosphonate 5-phosphate + S-Adenosyl-L-methionine + Reduced acceptor <=> alpha-D-Ribose 1,2-cyclic phosphate 5-phosphate + Methane + L-Methionine + 5'-Deoxyadenosine + Acceptor (R10204, EC 4.7.1.1). Catalysed by alpha-D-ribose 1-methylphosphonate 5-phosphate C-P lyase: CHH27_18605.
* alpha-D-Ribose 1,2-cyclic phosphate 5-phosphate => D-Ribose 1,5-bisphosphate. alpha-D-Ribose 1,2-cyclic phosphate 5-phosphate + H2O <=> D-Ribose 1,5-bisphosphate (R10205, EC 3.1.4.55). Catalysed by phosphoribosyl 1,2-cyclic phosphate phosphodiesterase: CHH27_05980.
* 2-Aminoethylphosphonate => Phosphonoacetaldehyde. 2-Aminoethylphosphonate + Pyruvate <=> Phosphonoacetaldehyde + L-Alanine (R04152, EC 2.6.1.37). Catalysed by 2-aminoethylphosphonate-pyruvate transaminase: CHH27_08100.
